Fatty acid metabolism - Thiorhodovibrio winogradskyi
KEGG pathway twg01212
Organism: Thiorhodovibrio winogradskyi (Prokaryotes > Bacteria > other Gammaproteobacteria > Thiorhodovibrio)
Genes are placed on KEGG's reference pathway by orthology. The organism may not use every step.
Class: Pathway map

Fatty acid biosynthesis, elongation (module M00083, complete in this genome)
1) Acetyl-[acyl-carrier protein] + Malonyl-[acyl-carrier protein] => Acetoacetyl-[acp]. Acetyl-[acyl-carrier protein] + Malonyl-[acyl-carrier protein] <=> Acetoacetyl-[acp] + CO2 + Acyl-carrier protein (R04355, EC 2.3.1.179). Catalysed by 3-oxoacyl-[acyl-carrier-protein] synthase II: fabF (Thiowin_00415).
2) Acetoacetyl-[acp] => (3R)-3-Hydroxybutanoyl-[acyl-carrier protein]. (3R)-3-Hydroxybutanoyl-[acyl-carrier protein] + NADP+ <=> Acetoacetyl-[acp] + NADPH + H+ (R04533, EC 1.1.1.100). Catalysed by 3-oxoacyl-[acyl-carrier protein] reductase: fabG_2 (Thiowin_00413), fabG_3 (Thiowin_02675).
3) (3R)-3-Hydroxybutanoyl-[acyl-carrier protein] => But-2-enoyl-[acyl-carrier protein]. (3R)-3-Hydroxybutanoyl-[acyl-carrier protein] <=> But-2-enoyl-[acyl-carrier protein] + H2O (R04428, EC 4.2.1.59). Catalysed by 3-hydroxyacyl-[acyl-carrier protein] dehydratase / trans-2-decenoyl-[acyl-carrier protein] isomerase: fabA (Thiowin_00355); 3-hydroxyacyl-[acyl-carrier-protein] dehydratase: fabZ (Thiowin_03076).
4) But-2-enoyl-[acyl-carrier protein] => Butyryl-[acp]. Butyryl-[acp] + NAD+ <=> But-2-enoyl-[acyl-carrier protein] + NADH + H+ (R04429, EC 1.3.1.9). Catalysed by enoyl-[acyl-carrier protein] reductase I: fabI (Thiowin_00578). Alternatively: Butyryl-[acp] + NADP+ <=> But-2-enoyl-[acyl-carrier protein] + NADPH + H+ (R04430, EC 1.3.1.10). Catalysed by enoyl-[acyl-carrier protein] reductase I: fabI.
5) Butyryl-[acp] + Malonyl-[acyl-carrier protein] => 3-Oxohexanoyl-[acp]. Butyryl-[acp] + Malonyl-[acyl-carrier protein] <=> 3-Oxohexanoyl-[acp] + CO2 + Acyl-carrier protein (R04952, EC 2.3.1.179). Catalysed by 3-oxoacyl-[acyl-carrier-protein] synthase II: fabF.
6) 3-Oxohexanoyl-[acp] => (3R)-3-Hydroxyhexanoyl-[acyl-carrier protein]. (3R)-3-Hydroxyhexanoyl-[acyl-carrier protein] + NADP+ <=> 3-Oxohexanoyl-[acp] + NADPH + H+ (R04953, EC 1.1.1.100). Catalysed by 3-oxoacyl-[acyl-carrier protein] reductase: fabG_2, fabG_3.
7) (3R)-3-Hydroxyhexanoyl-[acyl-carrier protein] => trans-Hex-2-enoyl-[acp]. (3R)-3-Hydroxyhexanoyl-[acyl-carrier protein] <=> trans-Hex-2-enoyl-[acp] + H2O (R04954, EC 4.2.1.59). Catalysed by 3-hydroxyacyl-[acyl-carrier protein] dehydratase / trans-2-decenoyl-[acyl-carrier protein] isomerase: fabA; 3-hydroxyacyl-[acyl-carrier-protein] dehydratase: fabZ.
8) trans-Hex-2-enoyl-[acp] => Hexanoyl-[acp]. Hexanoyl-[acp] + NAD+ <=> trans-Hex-2-enoyl-[acp] + NADH + H+ (R04955, EC 1.3.1.9). Catalysed by enoyl-[acyl-carrier protein] reductase I: fabI. Alternatively: Hexanoyl-[acp] + NADP+ <=> trans-Hex-2-enoyl-[acp] + NADPH + H+ (R04956, EC 1.3.1.10). Catalysed by enoyl-[acyl-carrier protein] reductase I: fabI.
9) Hexanoyl-[acp] + Malonyl-[acyl-carrier protein] => 3-Oxooctanoyl-[acp]. Hexanoyl-[acp] + Malonyl-[acyl-carrier protein] <=> 3-Oxooctanoyl-[acp] + CO2 + Acyl-carrier protein (R04957, EC 2.3.1.179). Catalysed by 3-oxoacyl-[acyl-carrier-protein] synthase II: fabF.
10) 3-Oxooctanoyl-[acp] => (3R)-3-Hydroxyoctanoyl-[acyl-carrier protein]. (3R)-3-Hydroxyoctanoyl-[acyl-carrier protein] + NADP+ <=> 3-Oxooctanoyl-[acp] + NADPH + H+ (R04536, EC 1.1.1.100). Catalysed by 3-oxoacyl-[acyl-carrier protein] reductase: fabG_2, fabG_3.
11) (3R)-3-Hydroxyoctanoyl-[acyl-carrier protein] => trans-Oct-2-enoyl-[acp]. (3R)-3-Hydroxyoctanoyl-[acyl-carrier protein] <=> trans-Oct-2-enoyl-[acp] + H2O (R04537, EC 4.2.1.59). Catalysed by 3-hydroxyacyl-[acyl-carrier protein] dehydratase / trans-2-decenoyl-[acyl-carrier protein] isomerase: fabA; 3-hydroxyacyl-[acyl-carrier-protein] dehydratase: fabZ.
12) trans-Oct-2-enoyl-[acp] => Octanoyl-[acp]. Octanoyl-[acp] + NAD+ <=> trans-Oct-2-enoyl-[acp] + NADH + H+ (R04958, EC 1.3.1.9). Catalysed by enoyl-[acyl-carrier protein] reductase I: fabI. Alternatively: Octanoyl-[acp] + NADP+ <=> trans-Oct-2-enoyl-[acp] + NADPH + H+ (R04959, EC 1.3.1.10). Catalysed by enoyl-[acyl-carrier protein] reductase I: fabI.
13) Octanoyl-[acp] + Malonyl-[acyl-carrier protein] => 3-Oxodecanoyl-[acp]. Octanoyl-[acp] + Malonyl-[acyl-carrier protein] <=> 3-Oxodecanoyl-[acp] + CO2 + Acyl-carrier protein (R04960, EC 2.3.1.179). Catalysed by 3-oxoacyl-[acyl-carrier-protein] synthase II: fabF.
14) 3-Oxodecanoyl-[acp] => (3R)-3-Hydroxydecanoyl-[acyl-carrier protein]. (3R)-3-Hydroxydecanoyl-[acyl-carrier protein] + NADP+ <=> 3-Oxodecanoyl-[acp] + NADPH (R04534, EC 1.1.1.100). Catalysed by 3-oxoacyl-[acyl-carrier protein] reductase: fabG_2, fabG_3.
15) (3R)-3-Hydroxydecanoyl-[acyl-carrier protein] => trans-Dec-2-enoyl-[acp]. (3R)-3-Hydroxydecanoyl-[acyl-carrier protein] <=> trans-Dec-2-enoyl-[acp] + H2O (R04535, EC 4.2.1.59). Catalysed by 3-hydroxyacyl-[acyl-carrier protein] dehydratase / trans-2-decenoyl-[acyl-carrier protein] isomerase: fabA; 3-hydroxyacyl-[acyl-carrier-protein] dehydratase: fabZ.
16) trans-Dec-2-enoyl-[acp] => Decanoyl-[acp]. Decanoyl-[acp] + NAD+ <=> trans-Dec-2-enoyl-[acp] + NADH + H+ (R04961, EC 1.3.1.9). Catalysed by enoyl-[acyl-carrier protein] reductase I: fabI. Alternatively: Decanoyl-[acp] + NADP+ <=> trans-Dec-2-enoyl-[acp] + NADPH + H+ (R04962, EC 1.3.1.10). Catalysed by enoyl-[acyl-carrier protein] reductase I: fabI.
17) Decanoyl-[acp] + Malonyl-[acyl-carrier protein] => 3-Oxododecanoyl-[acp]. Decanoyl-[acp] + Malonyl-[acyl-carrier protein] <=> 3-Oxododecanoyl-[acp] + CO2 + Acyl-carrier protein (R04963, EC 2.3.1.179). Catalysed by 3-oxoacyl-[acyl-carrier-protein] synthase II: fabF.
18) 3-Oxododecanoyl-[acp] => (3R)-3-Hydroxydodecanoyl-[acyl-carrier protein]. (3R)-3-Hydroxydodecanoyl-[acyl-carrier protein] + NADP+ <=> 3-Oxododecanoyl-[acp] + NADPH + H+ (R04964, EC 1.1.1.100). Catalysed by 3-oxoacyl-[acyl-carrier protein] reductase: fabG_2, fabG_3.
19) (3R)-3-Hydroxydodecanoyl-[acyl-carrier protein] => trans-Dodec-2-enoyl-[acp]. (3R)-3-Hydroxydodecanoyl-[acyl-carrier protein] <=> trans-Dodec-2-enoyl-[acp] + H2O (R04965, EC 4.2.1.59). Catalysed by 3-hydroxyacyl-[acyl-carrier protein] dehydratase / trans-2-decenoyl-[acyl-carrier protein] isomerase: fabA; 3-hydroxyacyl-[acyl-carrier-protein] dehydratase: fabZ.
20) trans-Dodec-2-enoyl-[acp] => Dodecanoyl-[acyl-carrier protein]. Dodecanoyl-[acyl-carrier protein] + NAD+ <=> trans-Dodec-2-enoyl-[acp] + NADH + H+ (R04724, EC 1.3.1.9). Catalysed by enoyl-[acyl-carrier protein] reductase I: fabI. Alternatively: Dodecanoyl-[acyl-carrier protein] + NADP+ <=> trans-Dodec-2-enoyl-[acp] + NADPH + H+ (R04725, EC 1.3.1.10). Catalysed by enoyl-[acyl-carrier protein] reductase I: fabI.
21) Dodecanoyl-[acyl-carrier protein] + Malonyl-[acyl-carrier protein] => 3-Oxotetradecanoyl-[acp]. Dodecanoyl-[acyl-carrier protein] + Malonyl-[acyl-carrier protein] <=> 3-Oxotetradecanoyl-[acp] + CO2 + Acyl-carrier protein (R04726, EC 2.3.1.179). Catalysed by 3-oxoacyl-[acyl-carrier-protein] synthase II: fabF.
22) 3-Oxotetradecanoyl-[acp] => (3R)-3-Hydroxytetradecanoyl-[acyl-carrier protein]. (3R)-3-Hydroxytetradecanoyl-[acyl-carrier protein] + NADP+ <=> 3-Oxotetradecanoyl-[acp] + NADPH + H+ (R04566, EC 1.1.1.100). Catalysed by 3-oxoacyl-[acyl-carrier protein] reductase: fabG_2, fabG_3.
23) (3R)-3-Hydroxytetradecanoyl-[acyl-carrier protein] => trans-Tetradec-2-enoyl-[acp]. (3R)-3-Hydroxytetradecanoyl-[acyl-carrier protein] <=> trans-Tetradec-2-enoyl-[acp] + H2O (R04568, EC 4.2.1.59). Catalysed by 3-hydroxyacyl-[acyl-carrier protein] dehydratase / trans-2-decenoyl-[acyl-carrier protein] isomerase: fabA; 3-hydroxyacyl-[acyl-carrier-protein] dehydratase: fabZ.
24) trans-Tetradec-2-enoyl-[acp] => Tetradecanoyl-[acp]. Tetradecanoyl-[acp] + NAD+ <=> trans-Tetradec-2-enoyl-[acp] + NADH + H+ (R04966, EC 1.3.1.9). Catalysed by enoyl-[acyl-carrier protein] reductase I: fabI. Alternatively: Tetradecanoyl-[acp] + NADP+ <=> trans-Tetradec-2-enoyl-[acp] + NADPH + H+ (R04967, EC 1.3.1.10). Catalysed by enoyl-[acyl-carrier protein] reductase I: fabI.
25) Tetradecanoyl-[acp] + Malonyl-[acyl-carrier protein] => 3-Oxohexadecanoyl-[acp]. Tetradecanoyl-[acp] + Malonyl-[acyl-carrier protein] <=> 3-Oxohexadecanoyl-[acp] + CO2 + Acyl-carrier protein (R04968, EC 2.3.1.179). Catalysed by 3-oxoacyl-[acyl-carrier-protein] synthase II: fabF.
26) 3-Oxohexadecanoyl-[acp] => (3R)-3-Hydroxypalmitoyl-[acyl-carrier protein]. (3R)-3-Hydroxypalmitoyl-[acyl-carrier protein] + NADP+ <=> 3-Oxohexadecanoyl-[acp] + NADPH + H+ (R04543, EC 1.1.1.100). Catalysed by 3-oxoacyl-[acyl-carrier protein] reductase: fabG_2, fabG_3.
27) (3R)-3-Hydroxypalmitoyl-[acyl-carrier protein] => trans-Hexadec-2-enoyl-[acp]. (3R)-3-Hydroxypalmitoyl-[acyl-carrier protein] <=> trans-Hexadec-2-enoyl-[acp] + H2O (R04544, EC 4.2.1.59). Catalysed by 3-hydroxyacyl-[acyl-carrier protein] dehydratase / trans-2-decenoyl-[acyl-carrier protein] isomerase: fabA; 3-hydroxyacyl-[acyl-carrier-protein] dehydratase: fabZ.
28) trans-Hexadec-2-enoyl-[acp] => Hexadecanoyl-[acp]. Hexadecanoyl-[acp] + NAD+ <=> trans-Hexadec-2-enoyl-[acp] + NADH + H+ (R04969, EC 1.3.1.9). Catalysed by enoyl-[acyl-carrier protein] reductase I: fabI. Alternatively: Hexadecanoyl-[acp] + NADP+ <=> trans-Hexadec-2-enoyl-[acp] + NADPH + H+ (R04970, EC 1.3.1.10). Catalysed by enoyl-[acyl-carrier protein] reductase I: fabI.

Fatty acid biosynthesis, initiation (module M00082, complete in this genome)
1) Acetyl-CoA => Malonyl-CoA. ATP + Acetyl-CoA + HCO3- <=> ADP + Orthophosphate + Malonyl-CoA (R00742, EC 6.4.1.2). Catalysed by acetyl-CoA carboxylase, biotin carboxylase subunit: accC (Thiowin_01627); acetyl-CoA carboxylase carboxyl transferase subunit alpha: accA (Thiowin_02644); acetyl-CoA carboxylase carboxyl transferase subunit beta: accD (Thiowin_01915); acetyl-CoA carboxylase biotin carboxyl carrier protein: accB (Thiowin_01628).
2) Malonyl-CoA => Malonyl-[acyl-carrier protein]. Malonyl-CoA + Acyl-carrier protein <=> CoA + Malonyl-[acyl-carrier protein] (R01626, EC 2.3.1.39). Catalysed by [acyl-carrier-protein] S-malonyltransferase: fabD (Thiowin_00412).
3) From the substrate of step 1: Acetyl-CoA => Acetyl-[acyl-carrier protein]. Reaction R01624. No gene is listed for this step.
4) Acetyl-[acyl-carrier protein] + Malonyl-[acyl-carrier protein] => Acetoacetyl-[acp]. Reaction R04355 (fabF), as in step 1 of module M00083.
- Alternative to steps 3-4: Acetyl-CoA + Malonyl-[acyl-carrier protein] => Acetoacetyl-[acp]. Acetyl-CoA + Malonyl-[acyl-carrier protein] <=> Acetoacetyl-[acp] + CoA + CO2 (R10707, EC 2.3.1.180). Catalysed by 3-oxoacyl-[acyl-carrier-protein] synthase III: fabH (Thiowin_00411).

Further reactions
- Hexadecanoic acid => Palmitoyl-CoA. ATP + Hexadecanoic acid + CoA <=> AMP + Palmitoyl-CoA + Diphosphate (R01280, EC 6.2.1.3). Catalysed by long-chain-fatty-acid---CoA ligase: Thiowin_00017.
- Hexadecanoyl-[acp] => 3-Oxostearoyl-[acp]. Hexadecanoyl-[acp] + Malonyl-[acyl-carrier protein] <=> 3-Oxostearoyl-[acp] + Acyl-carrier protein + CO2 (R07762, EC 2.3.1.179). Catalysed by 3-oxoacyl-[acyl-carrier-protein] synthase II: fabF.
- 3-Oxostearoyl-[acp] => (3R)-3-Hydroxyoctadecanoyl-[acyl-carrier protein]. 3-Oxostearoyl-[acp] + NADPH + H+ <=> (3R)-3-Hydroxyoctadecanoyl-[acyl-carrier protein] + NADP+ (R07763, EC 1.1.1.100). Catalysed by 3-oxoacyl-[acyl-carrier protein] reductase: fabG_2, fabG_3.
- (3R)-3-Hydroxyoctadecanoyl-[acyl-carrier protein] => (2E)-Octadecenoyl-[acp]. (3R)-3-Hydroxyoctadecanoyl-[acyl-carrier protein] <=> (2E)-Octadecenoyl-[acp] + H2O (R07764, EC 2.3.1.-, 4.2.1.-). Catalysed by 3-hydroxyacyl-[acyl-carrier-protein] dehydratase: fabZ.
- (2E)-Octadecenoyl-[acp] => Octadecanoyl-[acyl-carrier protein]. (2E)-Octadecenoyl-[acp] + NADH + H+ <=> Octadecanoyl-[acyl-carrier protein] + NAD+ (R07765, EC 1.3.1.9). Catalysed by enoyl-[acyl-carrier protein] reductase I: fabI.
- Links Stearoyl-CoA and Oleoyl-CoA. Stearoyl-CoA + 2 Ferrocytochrome b5 + Oxygen + 2 H+ <=> Oleoyl-CoA + 2 Ferricytochrome b5 + 2 H2O (R02222, EC 1.14.19.1). Catalysed by stearoyl-CoA desaturase (Delta-9 desaturase): Thiowin_03214.

Modules complete in this genome
- beta-Oxidation, acyl-CoA synthesis (M00086)
- Fatty acid biosynthesis, initiation (M00082)
- Fatty acid biosynthesis, elongation (M00083)
